One subsystem of Model Exported from COBRA Toolbox (emilpaulitz/PCM), a genome-scale metabolic model of an organism or community that the file does not name: 4 reactions and 4 genes.

1. ATP:selenate adenylyltransferase, EC 2.7.7.4
   Adenosine 5-triphosphate + H+, proton + Selenate + 0.413873 prot_Q43870 -> Diphosphate, Pyrophosphate + Adenylyl selenate  (chloroplast)
   Genes: At1g19920
   Note: Imported from aragem model, gpr from Uniprot

2. ATP:selenate adenylyltransferase, EC 2.7.7.4
   Adenosine 5-triphosphate + H+, proton + Selenate + 0.39706 prot_Q9LIK9 -> Diphosphate, Pyrophosphate + Adenylyl selenate  (chloroplast)
   Genes: At3g22890
   Note: Imported from aragem model, gpr from Uniprot

3. ATP:selenate adenylyltransferase, EC 2.7.7.4
   Adenosine 5-triphosphate + H+, proton + Selenate + 0.401466 prot_O23324 -> Diphosphate, Pyrophosphate + Adenylyl selenate  (chloroplast)
   Genes: At4g14680
   Note: Imported from aragem model, gpr from Uniprot

4. ATP:selenate adenylyltransferase, EC 2.7.7.4
   Adenosine 5-triphosphate + H+, proton + Selenate + 0.402207 prot_Q9S7D8 -> Diphosphate, Pyrophosphate + Adenylyl selenate  (chloroplast)
   Genes: At5g43780
   Note: Imported from aragem model, gpr from Uniprot

Genes: At1g19920, At3g22890, At4g14680, At5g43780

Subsystem: MetaCyc:selenate reduction